Pathway: C5-Branched dibasic acid metabolism - Yersinia pestis Angola
KEGG pathway ypg00660
Organism: Yersinia pestis Angola (Prokaryotes > Bacteria > Enterobacteria > Yersinia)
Projected from a reference pathway through KEGG orthologs, so not all of it need apply to this organism.
Class: Metabolism > Carbohydrate metabolism

## Isoleucine biosynthesis, pyruvate => 2-oxobutanoate (module M00535, partly present)
1) Pyruvate => (R)-2-Methylmalate. Reaction R07399. No gene is listed for this step.
2) (R)-2-Methylmalate <=> 2-Methylmaleate. (R)-2-Methylmalate <=> 2-Methylmaleate + H2O (R03896, EC 4.2.1.35). Catalysed by 3-isopropylmalate/(R)-2-methylmalate dehydratase large subunit: leuC (YpAngola_A2938); 3-isopropylmalate/(R)-2-methylmalate dehydratase small subunit: leuD (YpAngola_A2939).
3) 2-Methylmaleate <=> D-erythro-3-Methylmalate. 2-Methylmaleate + H2O <=> D-erythro-3-Methylmalate (R03898, EC 4.2.1.35). Catalysed by 3-isopropylmalate/(R)-2-methylmalate dehydratase large subunit: leuC; 3-isopropylmalate/(R)-2-methylmalate dehydratase small subunit: leuD.
4) D-erythro-3-Methylmalate <=> 2-Oxobutanoate. 2-Oxobutanoate + CO2 + NADH + H+ <=> D-erythro-3-Methylmalate + NAD+ (R00994, EC 1.1.1.85). Catalysed by 3-isopropylmalate dehydrogenase: leuB (YpAngola_A2937).

## Further reactions
  Pyruvate => Parapyruvate. Parapyruvate <=> 2 Pyruvate (R00008, EC 4.1.3.17). Catalysed by 4-hydroxy-4-methyl-2-oxoglutarate aldolase: ligK (YpAngola_A0092).
  Pyruvate => (S)-2-Acetolactate. (S)-2-Acetolactate + CO2 <=> 2 Pyruvate (R00226, EC 2.2.1.6). Catalysed by acetolactate synthase I/II/III large subunit: ilvB1 (YpAngola_A2932), ilvB3 (YpAngola_A0482); acetolactate synthase I/III small subunit: YpAngola_A2288, ilvN (YpAngola_A2931); acetolactate synthase II small subunit: ilvM (YpAngola_A0483).
  Itaconate <=> Itaconyl-CoA. ATP + Itaconate + CoA <=> ADP + Orthophosphate + Itaconyl-CoA (R02404, EC 6.2.1.5). Catalysed by succinyl-CoA synthetase alpha subunit: sucD (YpAngola_A1387); succinyl-CoA synthetase beta subunit: sucC (YpAngola_A1386).
  Itaconyl-CoA <=> Itaconate. Succinyl-CoA + Itaconate <=> Succinate + Itaconyl-CoA (R02407, EC 2.8.3.-). Catalysed by itaconate CoA-transferase: cat2 (YpAngola_A2116).
  (3S)-Citramalyl-CoA <=> Pyruvate. (3S)-Citramalyl-CoA <=> Acetyl-CoA + Pyruvate (R00237, EC 4.1.3.25). Catalysed by (S)-citramalyl-CoA lyase: YpAngola_A2118.
  (3S)-Citramalyl-CoA <=> Itaconyl-CoA. (3S)-Citramalyl-CoA <=> Itaconyl-CoA + H2O (R02491, EC 4.2.1.56). Catalysed by itaconyl-CoA hydratase: YpAngola_A2117.
